72759.16 (emmamglass/PATHGENN): staphyloxanthin biosynthesis
Organism: Staphylococcus aureus
3 reactions and 1 gene.
The model file names no subsystems; reactions are grouped by the subsystem or pathway that their identifiers have in BiGG, VMH, KEGG or MetaCyc, so a group may be only a fragment of its pathway.
The model names genes by KEGG entries, such as sau:SA2348. These are probably homologs, not this organism's own genes.

1. 4,4'-Diapophytoene:Fad Oxidoreductase, EC 1.3.8.2
   FADH2 + 4,4'-Diaponeurosporene → (6E,8E,10E,12E,14E,16E,18E)-2,6,10,15,19,23-hexamethyltetracosa-2,6,8,10,12,14,16,18,22-nonaene + FAD  (cytosol)
   Genes: sau:SA2348

2. 4,4'-Diapophytoene:Fad Oxidoreductase, EC 1.3.8.2
   (6E,8E,10E,12E,14E,16E,18E)-2,6,10,15,19,23-hexamethyltetracosa-2,6,8,10,12,14,16,18,22-nonaene + FADH2 → FAD + (6E,8E,10E,12E,14E,18E)-2,6,10,15,19,23-hexamethyltetracosa-2,6,8,10,12,14,18,22-octaene  (cytosol)
   Genes: sau:SA2348

3. 4,4'-Diapophytoene:Fad Oxidoreductase, EC 1.3.8.2
   (6E,8E,10E,12E,14E,18E)-2,6,10,15,19,23-hexamethyltetracosa-2,6,8,10,12,14,18,22-octaene + FADH2 → FAD + Dehydrosqualene  (cytosol)
   Genes: sau:SA2348